One subsystem of Achromobacter xylosoxidans GCA_001299155.1 (cristalzucsd/Achromobacter_xylosoxidans), a genome-scale metabolic model of Achromobacter xylosoxidans: 8 reactions and 2 genes.
The model file names no subsystems; reactions are grouped by the subsystem or pathway that their identifiers have in BiGG, VMH, KEGG or MetaCyc, so a group may be only a fragment of its pathway.

1. NADH hydratase
   H2O + NADH => (R)-NADHX  (cytoplasm)
   Genes: G_CUI46048__46__1

2. NADHX epimerase
   Adenosine 5'-(3-{5-[(2S)-5-carbamoyl-2-hydroxy-3,4-dihydropyridin-1-yl]-5-deoxy-?-D-ribofuranosyl} dihydrogen diphosphate) <=> (R)-NADHX  (cytoplasm)
   Genes: G_CUJ20805__46__1

3. NADPH hydratase
   H2O + NADPH => (R)-NADPHX  (cytoplasm)
   Genes: G_CUI46048__46__1

4. NADPHX epimerase
   (R)-NADPHX <=> (S)-NADPHX  (cytoplasm)
   Genes: G_CUJ20805__46__1

5. NADPHX dehydratase
   ADP + (S)-NADPHX => H+ + Phosphate + NADPH + AMP  (cytoplasm)
   Genes: G_CUJ20805__46__1

6. NADPH hydratase
   H2O + NADPH => (S)-NADPHX  (cytoplasm)
   Genes: G_CUI46048__46__1

7. NADH hydratase
   H2O + NADH => Adenosine 5'-(3-{5-[(2S)-5-carbamoyl-2-hydroxy-3,4-dihydropyridin-1-yl]-5-deoxy-?-D-ribofuranosyl} dihydrogen diphosphate)  (cytoplasm)
   Genes: G_CUI46048__46__1

8. NADHX dehydratase
   ADP + Adenosine 5'-(3-{5-[(2S)-5-carbamoyl-2-hydroxy-3,4-dihydropyridin-1-yl]-5-deoxy-?-D-ribofuranosyl} dihydrogen diphosphate) => H+ + Phosphate + NADH + AMP  (cytoplasm)
   Genes: G_CUJ20805__46__1

Subsystem: Metabolite Repair